One subsystem of 1694.0 (lanl/friendlyNets), a genome-scale metabolic model of Bifidobacterium pseudolongum: 9 reactions and 9 genes.
The model file names no subsystems; reactions are grouped by the subsystem or pathway that their identifiers have in BiGG, VMH, KEGG or MetaCyc, so a group may be only a fragment of its pathway.

1. 5-Amino-2-oxopentanoate:2-oxoglutarate aminotransferase, EC 2.6.1.9
   L-histidinol-phosphate + 2-Oxoglutarate ⇌ imidazole acetol-phosphate + L-Glutamate  (cytosol)
   Genes: WP_253610689.1

2. 1-(5-phospho-D-ribosyl)-ATP:diphosphate phospho-alpha-D-ribosyl-transferase, EC 2.4.2.17
   ATP + PRPP → Phosphoribosyl-ATP + PPi + H+  (cytosol)
   Genes: WP_039171780.1

3. Phosphoribosyl-ATP pyrophosphohydrolase, EC 3.6.1.31
   H2O + Phosphoribosyl-ATP → PPi + 2 H+ + Phosphoribosyl-AMP  (cytosol)
   Genes: WP_022857478.1

4. 1-(5-phospho-D-ribosyl)-AMP 1,6-hydrolase, EC 3.5.4.19
   Phosphoribosyl-AMP + H2O ⇌ phosphoribosylformiminoaicar-phosphate  (cytosol)
   Genes: WP_022857470.1

5. N-(5'-Phospho-D-ribosylformimino)-5-amino-1- (5''-phospho-D-ribosyl)-4-imidazolecarboxamide ketol-isomerase, EC 5.3.1.16
   H+ + phosphoribosylformiminoaicar-phosphate ⇌ phosphoribulosylformimino-AICAR-phosphate  (cytosol)
   Genes: WP_101397757.1

6. Imidazole-glycerol-3-phosphate synthase, EC 2.4.2.-, 4.1.3.-, 4.3.2.10
   L-Glutamine + phosphoribulosylformimino-AICAR-phosphate → D-erythro-imidazol-glycerol-phosphate + L-Glutamate + 2 H+ + AICAR  (cytosol)
   Genes: WP_022857469.1 or WP_118238959.1

7. D-erythro-1-(Imidazol-4-yl)glycerol 3-phosphate hydro-lyase, EC 4.2.1.19
   D-erythro-imidazol-glycerol-phosphate → H2O + imidazole acetol-phosphate  (cytosol)
   Genes: WP_022858039.1

8. L-Histidinol:NAD+ oxidoreductase, EC 1.1.1.23
   L-Histidinol + NAD ⇌ L-Histidinal + NADH + H+  (cytosol)
   Genes: WP_022858041.1

9. L-Histidinal:NAD+ oxidoreductase, EC 1.1.1.23
   H2O + NAD + L-Histidinal → L-Histidine + NADH + 2 H+  (cytosol)
   Genes: WP_022858041.1

Subsystem: Histidine metabolism